ATP-driven transport in an organism or community that the file does not name
Subsystem of SRR9275288.asm1 (Gibbons-Lab/2021_microbiome_course_data), a genome-scale metabolic model of an organism or community that the file does not name. It holds 12 reactions and 18 genes.
The model file names no subsystems; reactions are grouped by the subsystem or pathway that their identifiers have in BiGG, VMH, KEGG or MetaCyc, so a group may be only a fragment of its pathway.

1. L-arginine transport via ABC system (ARGabc), EC 3.6.3.21
   L-Arginine [extracellular space] + ATP [cytosol] + H2O [cytosol] → ADP [cytosol] + L-Arginine [cytosol] + H+ [cytosol] + Phosphate [cytosol]
   Genes: k141_23_201 or k141_23_97 or k141_23_98 or k141_41_176 or (k141_23_96 and k141_23_98) or (k141_23_95 and k141_23_97 and k141_23_98)

2. L-asparagine transport via ABC system (ASNabc)
   L-Asparagine [extracellular space] + ATP [cytosol] + H2O [cytosol] → ADP [cytosol] + L-Asparagine [cytosol] + H+ [cytosol] + Phosphate [cytosol]
   Genes: k141_23_201 or k141_23_97 or k141_23_98 or k141_41_176

3. Glycine transport via ABC system (GLYabc)
   ATP [cytosol] + Glycine [extracellular space] + H2O [cytosol] → ADP [cytosol] + Glycine [cytosol] + H+ [cytosol] + Phosphate [cytosol]
   Genes: k141_23_201 or k141_23_97 or k141_23_98 or k141_41_176

4. L-lysine transport via ABC system (LYSabc), EC 3.6.3.21
   ATP [cytosol] + H2O [cytosol] + L-Lysine [extracellular space] → ADP [cytosol] + H+ [cytosol] + L-Lysine [cytosol] + Phosphate [cytosol]
   Genes: k141_23_171 or k141_23_201 or k141_23_97 or k141_23_98 or k141_41_176

5. NAabc
   ATP [cytosol] + H2O [cytosol] + Sodium [extracellular space] → ADP [cytosol] + H+ [cytosol] + Sodium [cytosol] + Phosphate [cytosol]
   Genes: k141_24_64 or k141_39_205 or k141_39_216

6. NO3abc
   ATP [cytosol] + H2O [cytosol] + Nitrate [extracellular space] → ADP [cytosol] + H+ [cytosol] + Nitrate [cytosol] + Phosphate [cytosol]
   Genes: k141_39_354

7. PHEabc
   ATP [cytosol] + H2O [cytosol] + L-Phenylalanine [extracellular space] → ADP [cytosol] + H+ [cytosol] + L-Phenylalanine [cytosol] + Phosphate [cytosol]
   Genes: k141_23_201 or k141_23_97 or k141_23_98 or k141_41_176

8. Raffinose transport via ABC system (import) (RAFFabc)
   ATP [cytosol] + H2O [cytosol] + Raffinose [extracellular space] → ADP [cytosol] + H+ [cytosol] + Phosphate [cytosol] + Raffinose [cytosol]
   Genes: k141_5_15 and k141_5_16

9. L-serine transport via ABC system (SERabc)
   ATP [cytosol] + H2O [cytosol] + L-Serine [extracellular space] → ADP [cytosol] + H+ [cytosol] + Phosphate [cytosol] + L-Serine [cytosol]
   Genes: k141_23_201 or k141_23_97 or k141_23_98 or k141_41_176

10. L-threonine transport via ABC system (THRabc)
   ATP [cytosol] + H2O [cytosol] + L-Threonine [extracellular space] → ADP [cytosol] + H+ [cytosol] + Phosphate [cytosol] + L-Threonine [cytosol]
   Genes: k141_23_201 or k141_23_97 or k141_23_98 or k141_41_176 or (k141_23_228 and k141_23_229 and k141_23_230 and k141_23_231 and k141_23_232)

11. TRPabc
   ATP [cytosol] + H2O [cytosol] + L-Tryptophan [extracellular space] → ADP [cytosol] + H+ [cytosol] + Phosphate [cytosol] + L-Tryptophan [cytosol]
   Genes: k141_23_201 or k141_23_97 or k141_23_98 or k141_41_176

12. TYRabc
   ATP [cytosol] + H2O [cytosol] + L-Tyrosine [extracellular space] → ADP [cytosol] + H+ [cytosol] + Phosphate [cytosol] + L-Tyrosine [cytosol]
   Genes: k141_23_201 or k141_23_97 or k141_23_98 or k141_41_176